Phylloquinone biosynthesis in an organism or community that the file does not name
Subsystem of Model Exported from COBRA Toolbox (emilpaulitz/PCM), a genome-scale metabolic model of an organism or community that the file does not name. It holds 11 reactions and 4 genes.

1. (1R,6R)-6-hydroxy-2-succinylcyclohexa-2,4-diene-1-carboxylate hydrolyase (2-succinylbenzoate-forming), EC 4.2.1.113
   (1R,6R)-6-Hydroxy-2-succinylcyclohexa-2,4-diene-1-carboxylate -> H2O, water + 2-Succinylbenzoate  (chloroplast)
   Genes: At1g68890/At1g68900
   Rhea 10196, 10197; KEGG R04031; MetaNetX MNXR148517
   Note: Imported from aragem model, gpr from Uniprot

2. R12254
   O2, oxygen + 2 1,4-Dihydroxy-2-naphthoate <-> 2 H2O, water + 2 2-Carboxy-1,4-naphthoquinone  (chloroplast)
   Genes: unknown gene
   KEGG R12254; MetaNetX MNXR163736
   Note: Modified to account for stoichiometry; Mechanism unknown

3. 1,4-dihydroxy-2-naphthoyl-CoA hydrolase, EC 3.1.2.28
   H2O, water + 1,4-Dihydroxy-2-naphthoyl-CoA <-> CoA + 4 H+, proton + 1,4-Dihydroxy-2-naphthoate  (chloroplast)
   Genes: unknown gene
   Rhea 26309, 26310; KEGG R07262; MetaNetX MNXR159798

4. 2-succinyl-5-enolpyruvyl-6-hydroxy-3-cyclohexene-1-carboxylate synthase, EC 2.2.1.9
   alpha-Ketoglutarate, 2-Oxoglutarate + 2 H+, proton + Isochorismate -> CO2, carbon dioxide + 2-Succinyl-5-enolpyruvyl-6-hydroxy-3-cyclohexene-1-carboxylate  (chloroplast)
   Genes: At1g68890/At1g68900
   Rhea 25593, 25594; KEGG R08165; MetaNetX MNXR146404
   Note: Imported from aragem model, gpr from Uniprot

5. 2-succinyl-6-hydroxy-2,4-cyclohexadiene-1-carboxylate synthase, EC 4.2.99.20
   2-Succinyl-5-enolpyruvyl-6-hydroxy-3-cyclohexene-1-carboxylate -> Pyruvate + H+, proton + (1R,6R)-6-Hydroxy-2-succinylcyclohexa-2,4-diene-1-carboxylate  (chloroplast)
   Genes: At1g68890/At1g68900
   Rhea 25597, 25598; KEGG R08166; MetaNetX MNXR150168
   Note: Imported from aragem model, gpr from Uniprot

6. O-succinylbenzoate:CoA ligase (AMP-forming), EC 6.2.1.26
   Adenosine 5-triphosphate + CoA + 3 H+, proton + 2-Succinylbenzoate -> Diphosphate, Pyrophosphate + Adenosine 5-monophosphate + 2-Succinylbenzoyl-CoA  (chloroplast)
   Genes: At1g30520
   Rhea 17009, 17010; KEGG R04030; MetaNetX MNXR146487
   Note: Imported from aragem model, gpr from Uniprot

7. 4-(2-carboxyphenyl)-4-oxobutanoyl-CoA dehydratase (cyclizing), EC 4.1.3.36
   2-Succinylbenzoyl-CoA -> H2O, water + 1,4-Dihydroxy-2-naphthoyl-CoA  (chloroplast)
   Genes: GRMZM2G060156_T01.CDS or GRMZM2G060156_T02.CDS
   Rhea 26562, 26563; KEGG R07263; MetaNetX MNXR110946
   Note: Evidence and GPR from Uniprot or BRENDA

8. dithiothreitol reductase; mechanism unknown; required forphylloquinone biosynthesis
   NADPH + H+, proton + Oxidized dithiothreitol -> NADP+ + Dithiothreitol  (chloroplast)

9. phylloquinone:oxidized-dithiothreitol oxidoreductase, EC 1.17.4.4
   Vitamin K1 epoxide + Dithiothreitol -> H2O, water + Phylloquinone + Oxidized dithiothreitol  (chloroplast)
   Genes: unknown gene
   KEGG R03511; MetaNetX MNXR108218

10. peptidyl-glutamate 4-carboxylase (2-methyl-3-phytyl-1,4-naphthoquinone-epoxidizing), EC 4.1.1.90
   O2, oxygen + CO2, carbon dioxide + Phylloquinol + Gla protein precursor -> H2O, water + Vitamin K1 epoxide + Gla protein  (chloroplast)
   Genes: unknown gene
   KEGG R05144; MetaNetX MNXR109351

11. recycling of Gla protein precursor; mechanism unknown; required for phylloquinone biosynthesis
   Gla protein -> CO2, carbon dioxide + Gla protein precursor  (chloroplast)